Arginine and proline metabolism in Akkermansia sp. UBA7090
Subsystem of 1945966.0 (lanl/friendlyNets), a genome-scale metabolic model of Akkermansia sp. UBA7090. It holds 21 reactions and 22 genes.
The model file names no subsystems; reactions are grouped by the subsystem or pathway that their identifiers have in BiGG, VMH, KEGG or MetaCyc, so a group may be only a fragment of its pathway.

- FAD + L-Proline ⇌ FADH2 + 1-Pyrroline-5-carboxylate in the cytosol. Proline dehydrogenase (EC 1.5.99.8), encoded by WP_215433897.1.
- NADP + L-Proline ⇌ NADPH + 2 H+ + 1-Pyrroline-5-carboxylate in the cytosol. L-Proline:NADP+ 5-oxidoreductase (EC 1.5.1.2), encoded by WP_067573152.1.
- NAD + L-Proline ⇌ NADH + 2 H+ + 1-Pyrroline-5-carboxylate in the cytosol. L-Proline:NAD+ 5-oxidoreductase (EC 1.5.1.2), encoded by WP_067573152.1.
- 2-Oxoglutarate + N-Acetylornithine ⇌ 2-Acetamido-5-oxopentanoate + L-Glutamate in the cytosol. N2-Acetyl-L-ornithine:2-oxoglutarate aminotransferase (EC 2.6.1.11), encoded by WP_215435465.1.
- L-Glutamate + ATP → L-Glutamyl 5-phosphate + ADP in the cytosol. ATP:L-glutamate 5-phosphotransferase (EC 2.7.2.11), encoded by WP_215434075.1.
- NADPH + H+ + L-Glutamyl 5-phosphate → L-Glutamate5-semialdehyde + NADP + Phosphate in the cytosol. L-glutamate-5-semialdehyde:NADP+ 5-oxidoreductase (phosphorylating) (EC 1.2.1.41), encoded by WP_251828293.1.
- H2O + NAD + L-Glutamate5-semialdehyde → NADH + L-Glutamate + 2 H+ in the cytosol. L-Glutamate 5-semialdehyde:NAD+ oxidoreductase (EC 1.2.1.88, 1.5.1.12), encoded by WP_215433897.1.
- Acetyl-CoA + L-Glutamate → N-Acetyl-L-glutamate + CoA + H+ in the cytosol. Acetyl-CoA:L-glutamate N-acetyltransferase (EC 2.3.1.1), encoded by WP_215435030.1 or WP_215435217.1 or WP_215435100.1 or WP_067571089.1 or WP_215435159.1 or WP_215436667.1 or WP_215435348.1 or WP_215459011.1.
- N-Acetylornithine + L-Glutamate ⇌ Ornithine + N-Acetyl-L-glutamate in the cytosol. N2-Acetyl-L-ornithine:L-glutamate N-acetyltransferase (EC 2.3.1.35), encoded by WP_215435348.1.
- H2O + N-Acetylornithine ⇌ Acetate + Ornithine in the cytosol. N2-Acetyl-L-ornithine amidohydrolase (EC 3.5.1.14, 3.5.1.16), encoded by WP_215435075.1.
- N-Acetyl-L-citrulline + H2O ⇌ Acetate + Citrulline in the cytosol. N-acetyl-L-citrulline amidohydrolase (EC 3.5.1.16), encoded by WP_215435075.1.
- Ornithine + Carbamoylphosphate → Phosphate + H+ + Citrulline in the cytosol. Carbamoyl-phosphate:L-ornithine carbamoyltransferase (EC 2.1.3.3), encoded by WP_215435072.1.
- ATP + N-Acetyl-L-glutamate ⇌ n-acetylglutamyl-phosphate + ADP in the cytosol. ATP:N-acetyl-L-glutamate 5-phosphotransferase (EC 2.7.2.8), encoded by WP_215435852.1.
- NADPH + H+ + n-acetylglutamyl-phosphate → NADP + Phosphate + 2-Acetamido-5-oxopentanoate in the cytosol. N-acetyl-L-glutamate-5-semialdehyde:NADP+ 5-oxidoreductase (phosphrylating) (EC 1.2.1.38), encoded by WP_215435347.1.
- L-Glutamate5-semialdehyde → H2O + H+ + 1-Pyrroline-5-carboxylate in the cytosol. L-glutamate 5-semialdehyde dehydratase (spontaneous), no gene assigned.
- 4-Guanidinobutanamide + H2O → 4-Guanidinobutanoate + NH3 in the cytosol. 4-Guanidinobutanamide amidohydrolase (EC 3.5.1.4), encoded by WP_215435125.1.
- L-Arginine + H+ → Agmatine + CO2 in the cytosol. L-arginine carboxy-lyase (agmatine-forming) (EC 4.1.1.19), encoded by WP_215437215.1.
- H2O + Agmatine → NH3 + N-Carbamoylputrescine in the cytosol. Agmatine iminohydrolase (EC 3.5.3.12), encoded by WP_218957820.1.
- N-Carbamoylputrescine + H2O + 2 H+ → Putrescine + CO2 + NH3 in the cytosol. N-Carbamoylputrescine amidohydrolase (EC 3.5.1.53), encoded by WP_215435125.1.
- NADPH + H+ + Putrescine + L-Aspartate4-semialdehyde ⇌ H2O + NADP + (2S)-2-amino-5-[(3-aminopropyl)amino]pentanoate in the cytosol. carboxyspermidine:NADP+ oxidoreductase (EC 1.5.1.-, 1.5.1.43), encoded by WP_215436114.1.
- (2S)-2-amino-5-[(3-aminopropyl)amino]pentanoate + H+ → Spermidine + CO2 in the cytosol. carboxyspermidine carboxy-lyase (spermidine-forming) (EC 4.1.1.-, 4.1.1.96), encoded by WP_215437213.1.

Genes: WP_215434075.1, WP_215435030.1, WP_215435217.1, WP_215435100.1, WP_067571089.1, WP_215435159.1, WP_215436667.1, WP_215435348.1, WP_215459011.1, WP_215433897.1, WP_215435465.1, WP_215435125.1, WP_215437215.1, WP_215435852.1, WP_067573152.1, WP_215435075.1, WP_251828293.1, WP_215435347.1, WP_218957820.1, WP_215435072.1, WP_215437213.1, WP_215436114.1